Glyoxylate Metabolism in Escherichia coli str. K-12 substr. MG1655
Subsystem of Model Exported from COBRA Toolbox (chan-csu/Reinforcement_Learning_Modeling), a genome-scale metabolic model of Escherichia coli str. K-12 substr. MG1655. It holds 4 reactions and 4 genes.

1. Glyoxalate carboligase, EC 4.1.1.47
   2 Glyoxylate + H+ => 2-Hydroxy-3-oxopropanoate + CO2  (cytoplasm)
   Genes: gcl

2. Glycerate kinase, EC 2.7.1.31
   ATP + (R)-Glycerate => 3-Phospho-D-glycerate + ADP + H+  (cytoplasm)
   Genes: glxK

3. Glycolate dehydrogenase (NAD), EC 1.1.1.26, 1.1.1.29, 1.1.1.79
   Glyoxylate + H+ + NADH => Glycolate + NAD+  (cytoplasm)
   Genes: ghrB or ghrA

4. Glycolate dehydrogenase (NADP), EC 1.1.1.79
   Glyoxylate + H+ + NADPH => Glycolate + NADP+  (cytoplasm)
   Genes: ghrA or ghrB

Genes: gcl, glxK, ghrB, ghrA